output (mishakula-group/BioEMMA_article): cholesterol degradation to androstenedione II (cholesterol dehydrogenase)
Organism: an organism or community that the file does not name
41 reactions and 8 genes.

- CoA + 3-Oxoadipyl-CoA => Acetyl-CoA + Succinyl-CoA in the cytosol. Succinyl-CoA:acetyl-CoA C-acyltransferase (EC 2.3.1.16, 2.3.1.9), encoded by BJKHBEAE_00895 or BJKHBEAE_00962 or BJKHBEAE_01083 or BJKHBEAE_03118 or BJKHBEAE_04013.
- Acetyl-CoA + Propionyl-CoA <=> CoA + 2-Methylacetoacetyl-CoA in the cytosol. acetyl-CoA:propanoyl-CoA 2-C-acetyltransferase (EC 2.3.1.16, 2.3.1.9), encoded by BJKHBEAE_00895 or BJKHBEAE_00962 or BJKHBEAE_01083 or BJKHBEAE_03118 or BJKHBEAE_04013.
- Acetyl-CoA + Butyryl-CoA <=> CoA + 3-Oxohexanoyl-CoA in the cytosol. butanoyl-CoA:acetyl-CoA C-butanoyltransferase (EC 2.3.1.16, 2.3.1.9), encoded by BJKHBEAE_00895 or BJKHBEAE_00962 or BJKHBEAE_01083 or BJKHBEAE_03118 or BJKHBEAE_04013.
- NAD + (S)-Hydroxyhexanoyl-CoA <=> H+ + NADH + 3-Oxohexanoyl-CoA in the cytosol. (S)-Hydroxyhexanoyl-CoA:NAD+ oxidoreductase (EC 1.1.1.35), encoded by BJKHBEAE_00963 or BJKHBEAE_03119 or BJKHBEAE_04011.
- Acetyl-CoA + Octanoyl-CoA <=> CoA + 3-Oxodecanoyl-CoA in the cytosol. Octanoyl-CoA:acetyl-CoA C-acyltransferase (EC 2.3.1.16, 2.3.1.9), encoded by BJKHBEAE_00895 or BJKHBEAE_00962 or BJKHBEAE_01083 or BJKHBEAE_03118 or BJKHBEAE_04013.
- NAD + (S)-Hydroxydecanoyl-CoA <=> H+ + NADH + 3-Oxodecanoyl-CoA in the cytosol. (S)-Hydroxydecanoyl-CoA:NAD+ oxidoreductase (EC 1.1.1.35), encoded by BJKHBEAE_00963 or BJKHBEAE_03119 or BJKHBEAE_04011.
- Acetyl-CoA + Myristoyl-CoA <=> CoA + 3-Oxopalmitoyl-CoA in the cytosol. myristoyl-CoA:acetylCoA C-myristoyltransferase (EC 2.3.1.16, 2.3.1.9), encoded by BJKHBEAE_00895 or BJKHBEAE_00962 or BJKHBEAE_01083 or BJKHBEAE_03118 or BJKHBEAE_04013.
- NAD + (S)-3-Hydroxyhexadecanoyl-CoA <=> H+ + NADH + 3-Oxopalmitoyl-CoA in the cytosol. (S)-3-Hydroxyhexadecanoyl-CoA:NAD+ oxidoreductase (EC 1.1.1.35), encoded by BJKHBEAE_00963 or BJKHBEAE_03119 or BJKHBEAE_04011.
- Acetyl-CoA + Decanoyl-CoA <=> CoA + 3-Oxododecanoyl-CoA in the cytosol. Decanoyl-CoA:acetyl-CoA C-acyltransferase (EC 2.3.1.16, 2.3.1.9), encoded by BJKHBEAE_00895 or BJKHBEAE_00962 or BJKHBEAE_01083 or BJKHBEAE_03118 or BJKHBEAE_04013.
- NAD + (S)-3-Hydroxydodecanoyl-CoA <=> H+ + NADH + 3-Oxododecanoyl-CoA in the cytosol. (S)-3-Hydroxydodecanoyl-CoA:NAD+ oxidoreductase (EC 1.1.1.35), encoded by BJKHBEAE_00963 or BJKHBEAE_03119 or BJKHBEAE_04011.
- Acetyl-CoA + Hexanoyl-CoA <=> CoA + 3-Oxooctanoyl-CoA in the cytosol. Hexanoyl-CoA:acetyl-CoA C-acyltransferase (EC 2.3.1.16, 2.3.1.9), encoded by BJKHBEAE_00895 or BJKHBEAE_00962 or BJKHBEAE_01083 or BJKHBEAE_03118 or BJKHBEAE_04013.
- NAD + (S)-Hydroxyoctanoyl-CoA <=> H+ + NADH + 3-Oxooctanoyl-CoA in the cytosol. (S)-Hydroxyoctanoyl-CoA:NAD+ oxidoreductase (EC 1.1.1.35), encoded by BJKHBEAE_00963 or BJKHBEAE_03119 or BJKHBEAE_04011.
- CoA + Benzoyl acetyl-CoA <=> H+ + Acetyl-CoA + Benzoyl-CoA in the cytosol. rxn03796 (EC 2.3.1.16, 2.3.1.9), encoded by BJKHBEAE_00895 or BJKHBEAE_00962 or BJKHBEAE_01083 or BJKHBEAE_03118 or BJKHBEAE_04013.
- Acetyl-CoA + Acyl-CoA <=> CoA + 3-Oxoacyl-CoA in the cytosol. Acyl-CoA:acetyl-CoA C-acyltransferase (EC 2.3.1.16, 2.3.1.9), encoded by BJKHBEAE_00895 or BJKHBEAE_00962 or BJKHBEAE_01083 or BJKHBEAE_03118 or BJKHBEAE_04013.
- NAD + (S)-3-Hydroxyacyl-CoA <=> H+ + NADH + 3-Oxoacyl-CoA in the cytosol. (3S)-3-Hydroxyacyl-CoA:NAD+ oxidoreductase (EC 1.1.1.35), encoded by BJKHBEAE_00963 or BJKHBEAE_03119 or BJKHBEAE_04011.
- Acetyl-CoA + Lauroyl-CoA <=> CoA + 3-Oxotetradecanoyl-CoA in the cytosol. Lauroyl-CoA:acetyl-CoA C-acyltransferase (EC 2.3.1.16, 2.3.1.9), encoded by BJKHBEAE_00895 or BJKHBEAE_00962 or BJKHBEAE_01083 or BJKHBEAE_03118 or BJKHBEAE_04013.
- H+ + NADH + 3-Oxotetradecanoyl-CoA => NAD + (S)-3-Hydroxytetradecanoyl-CoA in the cytosol. (S)-3-Hydroxytetradecanoyl-CoA:NAD+ oxidoreductase (EC 1.1.1.35), encoded by BJKHBEAE_00963 or BJKHBEAE_03119 or BJKHBEAE_04011.
- Acetyl-CoA + OPC6-CoA <=> CoA + 3-Oxo-OPC8-CoA in the cytosol. rxn07681 (EC 2.3.1.16, 2.3.1.9), encoded by BJKHBEAE_00895 or BJKHBEAE_00962 or BJKHBEAE_01083 or BJKHBEAE_03118 or BJKHBEAE_04013.
- NAD + 3-Hydroxy-OPC8-CoA <=> H+ + NADH + 3-Oxo-OPC8-CoA in the cytosol. rxn07680 (EC 1.1.1.35), encoded by BJKHBEAE_00963 or BJKHBEAE_03119 or BJKHBEAE_04011.
- Acetyl-CoA + OPC4-CoA <=> CoA + 3-Oxo-OPC6-CoA in the cytosol. rxn07685 (EC 2.3.1.16, 2.3.1.9), encoded by BJKHBEAE_00895 or BJKHBEAE_00962 or BJKHBEAE_01083 or BJKHBEAE_03118 or BJKHBEAE_04013.
- NAD + 3-Hydroxy-OPC6-CoA <=> H+ + NADH + 3-Oxo-OPC6-CoA in the cytosol. rxn07684 (EC 1.1.1.35), encoded by BJKHBEAE_00963 or BJKHBEAE_03119 or BJKHBEAE_04011.
- Acetyl-CoA + (+)-7-Isojasmonic acid CoA <=> CoA + 3-Oxo-OPC4-CoA in the cytosol. rxn07689 (EC 2.3.1.16, 2.3.1.9), encoded by BJKHBEAE_00895 or BJKHBEAE_00962 or BJKHBEAE_01083 or BJKHBEAE_03118 or BJKHBEAE_04013.
- NAD + 3-Hydroxy-OPC4-CoA <=> H+ + NADH + 3-Oxo-OPC4-CoA in the cytosol. rxn07688 (EC 1.1.1.35), encoded by BJKHBEAE_00963 or BJKHBEAE_03119 or BJKHBEAE_04011.
- Acetyl-CoA + (4Z,7Z,10Z,13Z,16Z,19Z)-Docosahexaenoyl-CoA <=> CoA + (6Z,9Z,12Z,15Z,18Z,21Z)-3-Oxotetracosahexa-6,9,12,15,18,21-enoyl-CoA in the cytosol. rxn07727 (EC 2.3.1.16, 2.3.1.9), encoded by BJKHBEAE_00895 or BJKHBEAE_00962 or BJKHBEAE_01083 or BJKHBEAE_03118 or BJKHBEAE_04013.
- Acetyl-CoA + (4Z,7Z,10Z,13Z,16Z)-Docosapentaenoyl-CoA <=> CoA + (6Z,9Z,12Z,15Z,18Z)-3-Oxotetracosapenta-6,9,12,15,18-enoyl-CoA in the cytosol. rxn07743 (EC 2.3.1.16, 2.3.1.9), encoded by BJKHBEAE_00895 or BJKHBEAE_00962 or BJKHBEAE_01083 or BJKHBEAE_03118 or BJKHBEAE_04013.
- CoA + 7-Methyl-3-oxo-6-octenoyl-CoA <=> Acetyl-CoA + 5-Methylhex-4-enoyl-CoA in the cytosol. 7-methyl-3-oxo-6-octenoyl-CoA:acetyl-CoA C-acyltransferase (EC 2.3.1.16, 2.3.1.9), encoded by BJKHBEAE_00895 or BJKHBEAE_00962 or BJKHBEAE_01083 or BJKHBEAE_03118 or BJKHBEAE_04013.
- CoA + 5-Methyl-3-oxo-4-hexenoyl-CoA <=> H+ + Acetyl-CoA + Dimethylacryloyl-CoA in the cytosol. 3-methylcrotonyl-CoA:acetyl-CoA C-acyltransferase (EC 2.3.1.16, 2.3.1.9), encoded by BJKHBEAE_00895 or BJKHBEAE_00962 or BJKHBEAE_01083 or BJKHBEAE_03118 or BJKHBEAE_04013.
- NAD + (S)-3-Hydroxybutyryl-CoA <=> H+ + NADH + Acetoacetyl-CoA in the cytosol. (S)-3-Hydroxybutanoyl-CoA:NAD+ oxidoreductase (EC 1.1.1.35), encoded by BJKHBEAE_00963 or BJKHBEAE_03119 or BJKHBEAE_04011.
- NAD + 3alpha,7alpha,24-Trihydroxy-5beta-cholestanoyl-CoA <=> H+ + NADH + 3alpha,7alpha-Dihydroxy-5beta-24-oxocholestanoyl-CoA in the cytosol. 3alpha,7alpha,24-trihydroxy-5beta-cholestanoyl-CoA:NAD+ oxidoreductase (EC 1.1.1.35), encoded by BJKHBEAE_00963 or BJKHBEAE_03119 or BJKHBEAE_04011.
- CoA + 3alpha,7alpha-Dihydroxy-5beta-24-oxocholestanoyl-CoA => Propionyl-CoA + Chenodeoxyglycocholoyl-CoA in the cytosol. acetyl-CoA C-acyltransferase, putative / 3-ketoacyl-CoA thiolase, putative (EC 2.3.1.16, 2.3.1.9), encoded by BJKHBEAE_00895 or BJKHBEAE_00962 or BJKHBEAE_01083 or BJKHBEAE_03118 or BJKHBEAE_04013.
- Propionyl-CoA + Choloyl-CoA <=> CoA + 3alpha,7alpha,12alpha-Trihydroxy-5beta-24-oxocholestanoyl-CoA in the cytosol. 3alpha,7alpha,12alpha-trihydroxy-5beta-cholanoyl-CoA:propanoyl-CoA C-acyltransferase (EC 2.3.1.176), encoded by BJKHBEAE_00895 or BJKHBEAE_01083 or BJKHBEAE_03118 or BJKHBEAE_04013.
- NAD + 3alpha,7alpha,12alpha,24-Tetrahydroxy-5beta-cholestanoyl-CoA <=> H+ + NADH + 3alpha,7alpha,12alpha-Trihydroxy-5beta-24-oxocholestanoyl-CoA in the cytosol. 3alpha,7alpha,12alpha,24-tetrahydroxy-5beta-cholestanoyl-CoA:NAD+ oxidoreductase (EC 1.1.1.35), encoded by BJKHBEAE_00963 or BJKHBEAE_03119 or BJKHBEAE_04011.
- NAD + (24R,25R)-3alpha,7alpha,12alpha,24-Tetrahydroxy-5beta-cholestan-26- oyl-CoA <=> H+ + NADH + 3alpha,7alpha,12alpha-Trihydroxy-5beta-24-oxocholestanoyl-CoA in the cytosol. 3alpha,7alpha,12alpha,24-tetrahydroxy-5beta-cholestanoyl-CoA:NAD+ oxidoreductase (EC 1.1.1.35), encoded by BJKHBEAE_00963 or BJKHBEAE_03119 or BJKHBEAE_04011.
- Propionyl-CoA + 4,8,12-Trimethyltridecanoyl-CoA <=> CoA + 3-Oxopristanoyl-CoA in the cytosol. 4,8,12-Trimethyltridecanoyl-CoA:propanoyl-CoA C2-4,8,12-trimethyltridecanoyltransferase (EC 2.3.1.176), encoded by BJKHBEAE_00895 or BJKHBEAE_01083 or BJKHBEAE_03118 or BJKHBEAE_04013.
- Propionyl-CoA + Chenodeoxycholoyl-CoA <=> CoA + 3alpha,7alpha-Dihydroxy-5beta-24-oxocholestanoyl-CoA in the cytosol. Propanoyl-CoA:acetyl-CoA C-acyltransferase (EC 2.3.1.176), encoded by BJKHBEAE_00895 or BJKHBEAE_01083 or BJKHBEAE_03118 or BJKHBEAE_04013.
- NAD + (Hydroxymethylphenyl)succinyl-CoA <=> H+ + NADH + Benzoylsuccinyl-CoA in the cytosol. (3S)-3-Hydroxyacyl-CoA:NAD+ oxidoreductase (EC 1.1.1.35), encoded by BJKHBEAE_00963 or BJKHBEAE_03119 or BJKHBEAE_04011.
- H+ + NADH + 3-Oxoadipyl-CoA => NAD + (3S)-3-Hydroxyadipyl-CoA in the cytosol. (S)-3-hydroxyacyl-CoA:NAD+ oxidoreductase (EC 1.1.1.35), encoded by BJKHBEAE_00963 or BJKHBEAE_03119 or BJKHBEAE_04011.
- NAD + 3-Hydroxy-5-methylhex-4-enoyl-CoA <=> H+ + NADH + 5-Methyl-3-oxo-4-hexenoyl-CoA in the cytosol. 3-hydroxy-5-methylhex-4-enoyl-CoA:NAD+ oxidoreductase (EC 1.1.1.35), encoded by BJKHBEAE_00963 or BJKHBEAE_03119 or BJKHBEAE_04011.
- NAD + (S)-3-Hydroxyoctadecanoyl-CoA => H+ + NADH + 3-Oxostearoyl-CoA in the cytosol. 3-hydroxyacyl-CoA dehydrogenase (3-oxooctadecanoyl-CoA) (EC 1.1.1.35), encoded by BJKHBEAE_00963 or BJKHBEAE_03119 or BJKHBEAE_04011.
- CoA + 3-Oxostearoyl-CoA => H+ + Acetyl-CoA + Palmitoyl-CoA in the cytosol. 3-ketoacyl-CoA thiolase (EC 2.3.1.16, 2.3.1.9), encoded by BJKHBEAE_00895 or BJKHBEAE_00962 or BJKHBEAE_01083 or BJKHBEAE_03118 or BJKHBEAE_04013.
- NAD + (2R)-3-hydroxy-2-methylpropanoate <=> H+ + NADH + (2S)-2-methyl-3-oxopropanoate in the cytosol. 3-Hydroxy-2-methylpropanoate:NAD+ oxidoreductase (EC 1.1.1.35), encoded by BJKHBEAE_00963 or BJKHBEAE_03119 or BJKHBEAE_04011.